One subsystem of 463025.4 (emmamglass/ProbioticsAndWomensHealth), a genome-scale metabolic model of Bordetella bronchialis: 3 reactions and 2 genes.
The model file names no subsystems; reactions are grouped by the subsystem or pathway that their identifiers have in BiGG, VMH, KEGG or MetaCyc, so a group may be only a fragment of its pathway.
The model names genes by KEGG entries, such as bbro:BAU06_24880. These are probably homologs, not this organism's own genes.

1. rxn07689, EC 2.3.1.16
   (+)-7-Isojasmonic acid CoA + Acetyl-CoA <-> 3-Oxo-OPC4-CoA + CoA  (cytosol)
   Genes: bbro:BAU06_24880 or bbro:BAU06_16345

2. rxn07681, EC 2.3.1.16
   OPC6-CoA + Acetyl-CoA <-> 3-Oxo-OPC8-CoA + CoA  (cytosol)
   Genes: bbro:BAU06_24880 or bbro:BAU06_16345

3. rxn07685, EC 2.3.1.16
   OPC4-CoA + Acetyl-CoA <-> 3-Oxo-OPC6-CoA + CoA  (cytosol)
   Genes: bbro:BAU06_24880 or bbro:BAU06_16345

Genes: bbro:BAU06_24880, bbro:BAU06_16345

Subsystem: alpha-Linolenic acid metabolism